43131.3 (emmamglass/ProbioticsAndWomensHealth): Glutathione metabolism
Organism: Tissierella praeacuta
7 reactions and 13 genes.
The model file names no subsystems; reactions are grouped by the subsystem or pathway that their identifiers have in BiGG, VMH, KEGG or MetaCyc, so a group may be only a fragment of its pathway.
The model names genes by KEGG entries, such as leb:G7066_01435. These are probably homologs, not this organism's own genes.

- R-S-Cysteinylglycine + H2O <=> R-S-Alanine + Glycine in the cytosol. Cytosol Aminopeptidase (EC 3.4.11.1, 3.4.11.2, 3.4.11.23), encoded by leb:G7066_01435 or cth:Cthe_3149 or tid:Thein_1728 or spoa:EQM13_06160 or ctc:CTC_01866 or tav:G4V39_07670 or asx:CDL62_03600 or nii:Nit79A3_1360 or asul:DFR86_01440.
- Cys-Gly + H2O <=> Glycine + L-Cysteine in the cytosol. L-cysteinylglycine dipeptidase (EC 3.4.11.1, 3.4.11.2, 3.4.11.23), encoded by leb:G7066_01435 or cth:Cthe_3149 or tid:Thein_1728 or spoa:EQM13_06160 or ctc:CTC_01866 or tav:G4V39_07670 or asx:CDL62_03600 or nii:Nit79A3_1360 or asul:DFR86_01440.
- ATP + L-Glutamate + L-Cysteine => gamma-Glutamylcysteine + ADP + Phosphate + H+ in the cytosol. Gamma-Glutamylcysteine Synthetase (EC 6.3.2.2), encoded by spoa:EQM13_16910.
- gamma-Glutamylcysteine => 5-Oxoproline + L-Cysteine in the cytosol. (5-L-Glutamyl)-L-amino-acid 5-glutamyltransferase (cyclizing) (EC 2.3.2.4), encoded by cct:CC1_08810.
- (5-L-Glutamyl)-L-amino acid <=> L-Amino acid + 5-Oxoproline in the cytosol. (5-L-Glutamyl)-L-amino-acid 5-glutamyltransferase (cyclizing) (EC 2.3.2.4), encoded by cct:CC1_08810.
- Cadaverine + S-Adenosylmethioninamine <=> Aminopropylcadaverine + H+ + 5-Methylthioadenosine in the cytosol. S-adenosylmethioninamine:cadaverine 3-aminopropyltransferase (EC 2.5.1.16), encoded by cazo:G3A45_10920.
- H2O2 + 2 GSH => 2 H2O + Oxidized glutathione in the cytosol. GLUTATHIONE PEROXIDASE 6 (EC 1.11.1.9), encoded by cst:CLOST_0978.